2026093.4 (emmamglass/bacterialvaginosis_interactions): Glycerolipid metabolism
Organism: Bifidobacteriaceae bacterium NR016
4 reactions and 7 genes.
The model file names no subsystems; reactions are grouped by the subsystem or pathway that their identifiers have in BiGG, VMH, KEGG or MetaCyc, so a group may be only a fragment of its pathway.
The model names genes by KEGG entries, such as gom:D7316_01316. These are probably homologs, not this organism's own genes.

1. Sn-Glycerol-3-Phosphate Phosphohydrolase, EC 3.1.3.21
   Glycerol-3-phosphate + H2O → Glycerol + Phosphate  (cytosol)
   Genes: gom:D7316_01316 or gva:HMPREF0424_0678

2. Phosphatidylglycerol:Membrane-Derived-Oligosaccharide-D-Glucose Glycerophosphotransferase, EC 2.7.8.20
   Diglucosyl-diacylglycerol + Phosphatidylglycerol ⇌ Glycerophosphoglycoglycerolipid + 1,2-Diacyl-sn-glycerol  (cytosol)
   Genes: clj:CLJU_c08770

3. ATP:1,2-diacylglycerol 3-phosphotransferase, EC 2.7.1.107
   1,2-Diacyl-sn-glycerol + ATP ⇌ ADP + H+ + 1,2-diacyl-sn-glycerol 3-phosphate  (cytosol)
   Genes: bcn:Bcen_1660 or bado:BBMN23_0398 or apr:Apre_0330

4. UDPglucose:1,2-diacylglycerol 3-D-glucosyltransferase, EC 2.4.1.157, 2.4.1.336
   UDP-glucose + 1,2-Diacyl-sn-glycerol ⇌ Glcbeta1->3acyl2Gro + UDP  (cytosol)
   Genes: gva:HMPREF0424_1138

Genes: bcn:Bcen_1660, bado:BBMN23_0398, apr:Apre_0330, gom:D7316_01316, gva:HMPREF0424_0678, gva:HMPREF0424_1138, clj:CLJU_c08770